One subsystem of Generated by homology with MetaCyc database (JunGeng/Microbiota-D3), a genome-scale metabolic model of an organism or community that the file does not name: 8 reactions and 10 genes.

- ATP + beta-D-fructofuranose 6-phosphate → ADP + beta-D-fructose 1,6-bisphosphate + H+ in the system. 6-phosphofructokinase;6-phosphofructose kinase (EC 2.7.1.11), encoded by YP_007822774.1 or YP_007824247.1.
- beta-D-fructose 1,6-bisphosphate ⇌ glycerone phosphate + D-glyceraldehyde 3-phosphate in the system. fructose-bisphosphate aldolase;fructose-1,6-bisphosphate aldolase;D-fructose-1,6-bisphosphate D-glyceraldehyde-3-phosphate-lyase (glycerone-phosphate-forming);fructose bisphosphate aldolase;D-fructose 1,6-bisphosphate aldolase (EC 4.1.2.13), encoded by YP_007822450.1.
- D-glyceraldehyde 3-phosphate ⇌ glycerone phosphate in the system. triose phosphate isomerase;D-glyceraldehyde-3-phosphate aldose-ketose-isomerase;triosephosphate isomerase;triose-phosphate isomerase (EC 5.3.1.1), encoded by YP_007825198.1.
- D-glyceraldehyde 3-phosphate + NAD+ + phosphate ⇌ 3-phospho-D-glyceroyl-phosphate + NADH + H+ in the system. glyceraldehyde-3-phosphate dehydrogenase;NAD-dependent glyceraldehyde-3-phosphate dehydrogenase;NAD+-dependent glyceraldehyde-3-phosphate dehydrogenase;glyceraldehyde 3-phosphate dehydrogenase (EC 1.2.1.12), encoded by YP_007825200.1.
- ATP + 3-phospho-D-glycerate ⇌ ADP + 3-phospho-D-glyceroyl-phosphate in the system. phosphoglycerate kinase;3-phosphoglycerate kinase (EC 2.7.2.3), encoded by YP_007825199.1.
- 2-phospho-D-glycerate ⇌ 3-phospho-D-glycerate in the system. 2,3-bisphosphoglycerate-independent phosphoglycerate mutase;2,3-bisphosphoglycerate-dependent phosphoglycerate mutase;cofactor-independent phosphoglycerate mutase (EC 5.4.2.12), encoded by YP_007823905.1.
- 2-phospho-D-glycerate ⇌ phosphoenolpyruvate + H2O in the system. enolase;phosphoglycerate enolase;phosphopyruvate hydratase (EC 4.2.1.11), encoded by YP_007822669.1.
- ADP + phosphoenolpyruvate + H+ → ATP + pyruvate in the system. pyruvate kinase (EC 2.7.1.40), encoded by YP_007822537.1 or YP_007823547.1.

Genes: YP_007825200.1, YP_007822450.1, YP_007822774.1, YP_007824247.1, YP_007823905.1, YP_007822669.1, YP_007825198.1, YP_007825199.1, YP_007822537.1, YP_007823547.1

Subsystem: glycolysis II (from fructose 6-phosphate)